One subsystem of 2098.79 (emmamglass/PATHGENN), a genome-scale metabolic model of Metamycoplasma hominis: 5 reactions and 3 genes.
The model file names no subsystems; reactions are grouped by the subsystem or pathway that their identifiers have in BiGG, VMH, KEGG or MetaCyc, so a group may be only a fragment of its pathway.
Gene identifiers with a prefix, such as mhom:MLBD4_00955, appear to be sequence matches in KEGG and can belong to other species.

1. 1.1.1.8-RXN, EC 1.1.1.94
   NAD + Glycerol-3-phosphate ⇌ NADH + H+ + Glycerone-phosphate  (cytosol)
   Genes: mhom:MLBD4_00955

2. Glycerol-3-Phosphate Dehydrogenase (Nad(P)+)-(Nadp), EC 1.1.1.94
   NADP + Glycerol-3-phosphate ⇌ NADPH + H+ + Glycerone-phosphate  (cytosol)
   Genes: mhom:MLBD4_00955

3. CDPdiacylglycerol:sn-glycerol-3-phosphate 3-phosphatidyltransferase, EC 2.7.8.5
   Glycerol-3-phosphate + CDP-diacylglycerol ⇌ Phosphatidylglycerophosphate + CMP + H+  (cytosol)
   Genes: mhom:MLBD4_01165

4. CTP:phosphatidate cytidyltransferase, EC 2.7.7.41
   CTP + 1,2-diacyl-sn-glycerol 3-phosphate ⇌ PPi + CDP-diacylglycerol  (cytosol)
   Genes: mho:MHO_4620

5. CDPdiacylglycerol phosphatidylhydrolase, EC 3.6.1.26
   H2O + CDP-diacylglycerol ⇌ CMP + 2 H+ + 1,2-diacyl-sn-glycerol 3-phosphate  (cytosol)

Genes: mhom:MLBD4_01165, mhom:MLBD4_00955, mho:MHO_4620

Subsystem: Glycerophospholipid metabolism